B_producta (DriesClose/Validation-PaRMMoSaHN): sulfoquinovose degradation I
Organism: an organism or community that the file does not name
3 reactions and 6 genes.

reaction | equation | compartment | EC | gene rule | PMID
sulfoquinovose isomerase | 6-deoxy-6-sulfo-D-glucopyranose <-> 6-deoxy-6-sulfo-D-fructofuranose | cytosol | 5.3.1.31 | - | -
sulfofructose kinase | ATP + 6-deoxy-6-sulfo-D-fructofuranose -> H+ + ADP + 6-deoxy-1-O-phosphonato-6-sulfonato-D-fructofuranose | cytosol | 2.7.1.184 | OCPOBL_02655 or OCPOBL_11155 | -
sulfofructosephosphate aldolase | 6-deoxy-1-O-phosphonato-6-sulfonato-D-fructofuranose -> Glycerone-phosphate + 2-Hydroxy-3-oxopropane-1-sulfonate | cytosol | 4.1.2.57 | OCPOBL_11125 or OCPOBL_14685 or OCPOBL_21585 or OCPOBL_25845 | -

Genes: OCPOBL_02655, OCPOBL_11155, OCPOBL_11125, OCPOBL_14685, OCPOBL_21585, OCPOBL_25845